One subsystem of AGORA2 Enterococcus faecium UAA407, a genome-scale metabolic model of Enterococcus faecium UAA407, version 2.01: 4 reactions and 3 genes.

1. Glycochenodeoxycholate hydrolysis by bile salt hydrolase (EC 3.5.1.24)
   glycochenodeoxycholate + H2O -> chenodeoxycholate + Glycine + H+  (extracellular space)
   Genes: 1158636.3.1028.peg or 1158636.3.1585.peg or 1158636.3.2527.peg

2. Glycocholate hydrolysis by bile salt hydrolase (EC 3.5.1.24)
   glycocholate + H2O -> Cholate + Glycine + H+  (extracellular space)
   Genes: 1158636.3.1028.peg or 1158636.3.1585.peg or 1158636.3.2527.peg

3. Taurochenodeoxycholate hydrolysis by bile salt hydrolase (EC 3.5.1.24, EC 3.5.1.74)
   H2O + taurochenodeoxycholate -> chenodeoxycholate + H+ + Taurine  (extracellular space)
   Genes: 1158636.3.1028.peg or 1158636.3.1585.peg or 1158636.3.2527.peg

4. Taurocholate hydrolysis by bile salt hydrolase (EC 3.5.1.24)
   H2O + taurocholate -> Cholate + H+ + Taurine  (extracellular space)
   Genes: 1158636.3.1028.peg or 1158636.3.1585.peg or 1158636.3.2527.peg

Subsystem: Bile acid metabolism